Pentose phosphate pathway in Exiguobacterium nov ERR2221364
Subsystem of AGORA2 Exiguobacterium nov ERR2221364, a genome-scale metabolic model of Exiguobacterium nov ERR2221364, version 2.01. It holds 20 reactions and 16 genes.

1. 5-dehydro-D-gluconate reductase (5DGLCNR), EC 1.1.1.69
   5-Dehydro-D-gluconate + H+ + NADPH ⇌ D-gluconate + NADP+  (cytosol)
   Genes: ERR2221364.contigs.RAST.CDS.2007

2. D-Glucono-1,5-lactone lactonohydrolase (G15LACH), EC 3.1.1.17
   Gluconolactone + H2O ⇌ D-gluconate + H+  (cytosol)
   Genes: ERR2221364.contigs.RAST.CDS.1823

3. gluconokinase (GNK), EC 2.7.1.12
   ATP + D-gluconate → 6-Phospho-D-gluconate + ADP + H+  (cytosol)
   Genes: ERR2221364.contigs.RAST.CDS.1718

4. Phosphogluconate Dehydrogenase (GND), EC 1.1.1.351, 1.1.1.44
   6-Phospho-D-gluconate + NADP+ → CO2 + NADPH + D-ribulose 5-phosphate(2-)  (cytosol)
   Genes: ERR2221364.contigs.RAST.CDS.1716

5. Ribulose 5-Phosphate 3-Epimerase (RPE), EC 5.1.3.1
   D-ribulose 5-phosphate(2-) ⇌ D-xylulose 5-phosphate(2-)  (cytosol)
   Genes: ERR2221364.contigs.RAST.CDS.3110

6. Transketolase (TKT1), EC 2.2.1.1
   alpha-D-Ribose 5-phosphate + D-xylulose 5-phosphate(2-) ⇌ Glyceraldehyde 3-phosphate + Sedoheptulose 7-phosphate  (cytosol)
   Genes: ERR2221364.contigs.RAST.CDS.697

7. 2-Deoxy-D-ribose-5-phosphate acetaldehyde-lyase (DRPAr), EC 4.1.2.4
   2-deoxy-D-ribose 5-phosphate(2-) ⇌ Acetaldehyde + Glyceraldehyde 3-phosphate  (cytosol)
   Genes: ERR2221364.contigs.RAST.CDS.1386

8. Transaldolase (TALA), EC 2.2.1.2
   Glyceraldehyde 3-phosphate + Sedoheptulose 7-phosphate ⇌ D-Erythrose 4-phosphate + D-Fructose 6-phosphate  (cytosol)
   Genes: ERR2221364.contigs.RAST.CDS.2404

9. Sedoheptulose 1,7-bisphosphate D-glyceraldehyde-3-phosphate-lyase (FBA3), EC 4.1.2.13
   Sedoheptulose 1,7-bisphosphate ⇌ Dihydroxyacetone phosphate + D-Erythrose 4-phosphate  (cytosol)
   Genes: ERR2221364.contigs.RAST.CDS.2405

10. Transketolase (TKT2), EC 2.2.1.1
   D-Erythrose 4-phosphate + D-xylulose 5-phosphate(2-) ⇌ D-Fructose 6-phosphate + Glyceraldehyde 3-phosphate  (cytosol)
   Genes: ERR2221364.contigs.RAST.CDS.697

11. ATPSedoheptulose 7-phosphate 1-phosphotransferase (PFK_3), EC 2.7.1.11
   ATP + Sedoheptulose 7-phosphate → ADP + H+ + Sedoheptulose 1,7-bisphosphate  (cytosol)
   Genes: ERR2221364.contigs.RAST.CDS.2822

12. Ribose-5-Phosphate Isomerase (RPI), EC 5.3.1.6
   alpha-D-Ribose 5-phosphate ⇌ D-ribulose 5-phosphate(2-)  (cytosol)
   Genes: ERR2221364.contigs.RAST.CDS.2194 or ERR2221364.contigs.RAST.CDS.2367

13. phosphogluconate dehydrogenase, NAD-dependent (GND2)
   6-Phospho-D-gluconate + NAD+ → CO2 + NADH + D-ribulose 5-phosphate(2-)  (cytosol)
   Genes: ERR2221364.contigs.RAST.CDS.1716

14. Deoxyribokinase (DRBK), EC 2.7.1.15
   ATP + 2-deoxy-D-ribose → 2-deoxy-D-ribose 5-phosphate(2-) + ADP + H+  (cytosol)
   Genes: ERR2221364.contigs.RAST.CDS.2648

15. 2-Deoxy-D-Ribose 1-Phosphate 1, 5-Phosphomutase Ec:5.4.2.7 (r0570)
   2-Deoxy-D-ribose 1-phosphate ⇌ 2-deoxy-D-ribose 5-phosphate(2-)  (cytosol)
   Genes: ERR2221364.contigs.RAST.CDS.2247

16. beta-D-Glucose:NAD+ 1-oxoreductase (GNOX), EC 1.1.1.47
   beta D-glucose + NAD+ ⇌ Gluconolactone + H+ + NADH  (cytosol)
   Genes: ERR2221364.contigs.RAST.CDS.1139

17. beta-D-Glucose:NADP+ 1-oxoreductase (GNOXy), EC 1.1.1.47
   beta D-glucose + NADP+ ⇌ Gluconolactone + H+ + NADPH  (cytosol)
   Genes: ERR2221364.contigs.RAST.CDS.1139

18. Phosphopentomutase (PPM), EC 5.4.2.-, 5.4.2.2, 5.4.2.7
   alpha-D-Ribose 1-phosphate ⇌ alpha-D-Ribose 5-phosphate  (cytosol)
   Genes: ERR2221364.contigs.RAST.CDS.2247

19. Phosphoribosylpyrophosphate Synthetase (PRPPS), EC 2.7.6.1
   ATP + alpha-D-Ribose 5-phosphate ⇌ AMP + H+ + 5-Phospho-alpha-D-ribose 1-diphosphate  (cytosol)
   Genes: ERR2221364.contigs.RAST.CDS.1758

20. Ribokinase (RBK), EC 2.7.1.15
   ATP + D-ribose → ADP + H+ + alpha-D-Ribose 5-phosphate  (cytosol)
   Genes: ERR2221364.contigs.RAST.CDS.2648

Genes: ERR2221364.contigs.RAST.CDS.2007, ERR2221364.contigs.RAST.CDS.2648, ERR2221364.contigs.RAST.CDS.1386, ERR2221364.contigs.RAST.CDS.2405, ERR2221364.contigs.RAST.CDS.1823, ERR2221364.contigs.RAST.CDS.1716, ERR2221364.contigs.RAST.CDS.1718, ERR2221364.contigs.RAST.CDS.1139, ERR2221364.contigs.RAST.CDS.2822, ERR2221364.contigs.RAST.CDS.2247, ERR2221364.contigs.RAST.CDS.1758, ERR2221364.contigs.RAST.CDS.3110, ERR2221364.contigs.RAST.CDS.2194, ERR2221364.contigs.RAST.CDS.2367, ERR2221364.contigs.RAST.CDS.2404, ERR2221364.contigs.RAST.CDS.697